Cardiolipin Biosynthesis CL(13:0/a-13:0/i-16:0/24:0) (SMP0196356)

Organism: Homo sapiens
Category: Metabolite Pathway / Metabolic

Summary:
Cardiolipin (CL) is an important component of the inner mitochondrial membrane where it constitutes about 20% of the total lipid composition. It is essential for the optimal function of numerous enzymes that are involved in mitochondrial energy metabolism (Wikipedia). Cardiolipin biosynthesis occurs mainly in the mitochondria, but there also exists an alternative synthesis route for CDP-diacylglycerol that takes place in the endoplasmic reticulum. This second route may supplement this pathway. All membrane-localized enzymes are coloured dark green in the image. First, dihydroxyacetone phosphate (or glycerone phosphate) from glycolysis is used by the cytosolic enzyme glycerol-3-phosphate dehydrogenase [NAD(+)] to synthesize sn-glycerol 3-phosphate. Second, the mitochondrial outer membrane enzyme glycerol-3-phosphate acyltransferase esterifies an acyl-group to the sn-1 position of sn-glycerol 3-phosphate to form 1-acyl-sn-glycerol 3-phosphate (lysophosphatidic acid or LPA). Third, the enzyme 1-acyl-sn-glycerol-3-phosphate acyltransferase converts LPA into phosphatidic acid (PA or 1,2-diacyl-sn-glycerol 3-phosphate) by esterifying an acyl-group to the sn-2 position of the glycerol backbone. PA is then transferred to the inner mitochondrial membrane to continue cardiolipin synthesis. Fourth, magnesium-dependent phosphatidate cytidylyltransferase catalyzes the conversion of PA into CDP-diacylglycerol. Fifth, CDP-diacylglycerol--glycerol-3-phosphate 3-phosphatidyltransferase synthesizes phosphatidylglycerophosphate (PGP). Sixth, phosphatidylglycerophosphatase and protein-tyrosine phosphatase dephosphorylates PGP to form phosphatidylglycerol (PG). Last, cardiolipin synthase catalyzes the synthesis of cardiolipin by transferring a phosphatidyl group from a second CDP-diacylglycerol to PG. It requires a divalent metal cation cofactor.

References:
PMID 16678169, PMID 21173190, PMID 22409430, PMID 18238778, PMID 16460752, PMID 24549054, PMID 7772607, PMID 14702039, PMID 17974005